coenzyme A biosynthesis II (eukaryotic) in Ruminococcus bromii
Subsystem of Generated by homology with MetaCyc database (JunGeng/Microbiota-D3), a genome-scale metabolic model of Ruminococcus bromii. It holds 3 reactions and 3 genes.

reaction | equation | compartment | EC | gene rule | PMID
P-PANTOCYSDECARB-RXN: phosphopantothenoylcysteine decarboxylase;4'-phosphopantothenoylcysteine decarboxylase | H+ + (R)-4'-phosphopantothenoyl-L-cysteine -> CO2 + 4'-phosphopantetheine | system | 4.1.1.36 | WP_092977831.1 | -
PANTEPADENYLYLTRAN-RXN: 4'-phosphopantetheine adenylyltransferase;pantetheine-phosphate adenylyltransferase;4'-phosphopantotheine adenylyltransferase | ATP + 4'-phosphopantetheine + H+ -> 3'-dephospho-CoA + diphosphate | system | 2.7.7.3 | WP_092977460.1 | -
DEPHOSPHOCOAKIN-RXN: dephospho-CoA kinase | ATP + 3'-dephospho-CoA -> ADP + coenzyme A + H+ | system | 2.7.1.24 | WP_143000456.1 | -